Generated by homology with MetaCyc database (JunGeng/Microbiota-D3): superpathway of pyrimidine deoxyribonucleotides de novo biosynthesis (E. coli)
Organism: an organism or community that the file does not name
5 reactions and 4 genes.

reaction | equation | compartment | EC | gene rule | PMID
DTDPKIN-RXN: dTDP kinase | ATP + dTDP → ADP + dTTP | system | 2.7.4.6 | WP_002566493.1 | -
CDPREDUCT-RXN: CDP reductase | CDP + Red-Thioredoxin → dCDP + Ox-Thioredoxin + H2O | system | 1.17.4.1 | WP_002576666.1 | -
DCDPKIN-RXN: dCDP kinase | ATP + dCDP → ADP + dCTP | system | 2.7.4.6 | WP_002566493.1 | -
DCTP-DEAM-RXN: dCTP deaminase | dCTP + H+ + H2O → ammonium + dUTP | system | 3.5.4.13 | WP_002576112.1 | -
THYMIDYLATESYN-RXN: dTMP synthase;thymidylate synthase;5,10-methylenetetrahydrofolate:dUMP C-methyltransferase | dUMP + (-)CH2H4folate → DIHYDROFOLATE-GLU-N + dTMP | system | 2.1.1.45 | WP_002578252.1 | -

Genes: WP_002566493.1, WP_002576112.1, WP_002576666.1, WP_002578252.1